Path2Models BMID000000142484: genome-scale metabolic model of Chlamydia trachomatis D/SotonD5
Generated automatically from KEGG and MetaCyc with the SuBliMinaL Toolbox for the Path2Models project (PMID 24180668). The file also holds 915 placeholder transport steps without genes, one for each metabolite, which are not listed.

The model has 818 reactions, 1770 metabolites and 453 genes. Metabolites by compartment: intracellular 869, extracellular 868, biomass 33.
The model assigns no subsystems; reactions are grouped by the KEGG pathway of their KEGG reaction, so a group may be only a fragment of its pathway. Arrows are two-way because the pipeline did not curate directions.

Subsystems (reactions, genes):
- Reactions with no subsystem: 364, 152
- Purine metabolism: 48, 38
- Pyrimidine metabolism: 45, 36
- Fatty acid biosynthesis: 43, 11
- Glycolysis / Gluconeogenesis: 27, 31
- Aminoacyl-tRNA biosynthesis: 26, 42
- Pyruvate metabolism: 23, 26
- Citrate cycle (TCA cycle): 21, 20
- One carbon pool by folate: 21, 8
- Carbon fixation in photosynthetic organisms: 17, 19
- Phenylalanine, tyrosine and tryptophan biosynthesis: 17, 18
- Pentose phosphate pathway: 15, 19
- Carbon fixation pathways in prokaryotes: 15, 22
- Terpenoid backbone biosynthesis: 15, 18
- Valine, leucine and isoleucine degradation: 14, 10
- Peptidoglycan biosynthesis: 13, 15
- Folate biosynthesis: 13, 6
- Biotin metabolism: 13, 7
- Porphyrin and chlorophyll metabolism: 13, 20
- Methane metabolism: 12, 15
- Ubiquinone and other terpenoid-quinone biosynthesis: 12, 4
- Lysine biosynthesis: 12, 16
- Glycerophospholipid metabolism: 12, 21
- Lipopolysaccharide biosynthesis: 12, 16
- Amino sugar and nucleotide sugar metabolism: 11, 16
- Glycine, serine and threonine metabolism: 10, 15
- Riboflavin metabolism: 10, 10
- Starch and sucrose metabolism: 9, 10
- Glyoxylate and dicarboxylate metabolism: 8, 5
- Biosynthesis of unsaturated fatty acids: 7, 4
- Valine, leucine and isoleucine biosynthesis: 7, 2
- Pantothenate and CoA biosynthesis: 7, 5
- Fructose and mannose metabolism: 6, 7
- Cysteine and methionine metabolism: 5, 6
- Selenocompound metabolism: 5, 3
- Sulfur metabolism: 5, 2
- Galactose metabolism: 5, 2
- Butanoate metabolism: 5, 7
- Glutathione metabolism: 4, 5
- Alanine, aspartate and glutamate metabolism: 4, 3
- Nicotinate and nicotinamide metabolism: 4, 2
- Lipoic acid metabolism: 4, 5
- Propanoate metabolism: 3, 6
- D-Glutamine and D-glutamate metabolism: 3, 3
- Thiamine metabolism: 3, 5
- Glucosinolate biosynthesis: 3, 1
- Lysine degradation: 2, 3
- Glycerolipid metabolism: 2, 7
- Monoterpenoid biosynthesis: 2, 0
- Inositol phosphate metabolism: 1, 2
- Pentose and glucuronate interconversions: 1, 2
- Cyanoamino acid metabolism: 1, 2
- Benzoxazinoid biosynthesis: 1, 2
- Tetracycline biosynthesis: 1, 4
- Aflatoxin biosynthesis: 1, 4
- Zeatin biosynthesis: 1, 1
- Biosynthesis of ansamycins: 1, 1
- Toluene degradation: 1, 1
- Arginine and proline metabolism: 1, 1
- Fatty acid elongation: 1, 0
- Phenylalanine metabolism: 1, 1
- Tropane, piperidine and pyridine alkaloid biosynthesis: 1, 1
- D-Alanine metabolism: 1, 1
- alpha-Linolenic acid metabolism: 1, 1

Biomass reaction BIOMASS_REACTION: glycine + L-tyrosine zwitterion + L-aspartate(1-) + L-lysinium(1+) + L-threonine zwitterion + L-isoleucine zwitterion + L-leucine zwitterion + L-valine zwitterion + L-argininium(1+) + L-asparagine zwitterion + glutamate(1-) + L-glutamine zwitterion + L-proline + L-histidine zwitterion + L-alanine zwitterion + L-serine + L-cysteine zwitterion + L-methionine zwitterion + L-phenylalanine + L-tryptophan zwitterion + AMP + GMP(3-) + CMP + UMP(2-) + dAMP + dGMP(2-) + dCMP(2-) + dTMP + glycogen + ATP => ADP + phosphate + biomass